Pseudomonas_E_iridis_S35_bc30_testmultiplegenomes (TheMEMOLab/SalmonMicrobialGenomeAtlas_SMGA): Starch and sucrose metabolism
Organism: an organism or community that the file does not name
8 reactions and 6 genes.
The model file names no subsystems; reactions are grouped by the subsystem or pathway that their identifiers have in BiGG, VMH, KEGG or MetaCyc, so a group may be only a fragment of its pathway.

1. cellobiose glucohydrolase, EC 3.2.1.21, 3.2.1.74
   H2O + Cellobiose => 2 D-Glucose  (cytosol)
   Genes: Pseudomonas_E_iridis_S35_bc30__testmultiplegenomes.RAST.CDS.4186

2. alpha alpha Trehalose 6 phosphate phosphoglucohydrolase, EC 3.2.1.122, 3.2.1.93
   H2O + Alpha,alpha'-Trehalose 6-phosphate <=> D-Glucose + D-Glucose 6-phosphate  (cytosol)
   Genes: Pseudomonas_E_iridis_S35_bc30__testmultiplegenomes.RAST.CDS.915

3. Maltose phosphate 1 beta D glucosyltransferase, EC 2.4.1.8
   Phosphate + Maltose <=> D-Glucose + Beta D Glucose 1 phosphate  (cytosol)
   Genes: Pseudomonas_E_iridis_S35_bc30__testmultiplegenomes.RAST.CDS.5177

4. Amylomaltase maltotriose, EC 2.4.1.25, 2.4.1.8, 3.2.1.20
   Maltose + Maltotriose <=> D-Glucose + Maltotetraose  (cytosol)
   Genes: Pseudomonas_E_iridis_S35_bc30__testmultiplegenomes.RAST.CDS.2797

5. Amylomaltase maltotetraose, EC 2.4.1.25, 2.4.1.8, 3.2.1.20
   Maltose + Maltotetraose <=> D-Glucose + Maltopentaose  (cytosol)
   Genes: Pseudomonas_E_iridis_S35_bc30__testmultiplegenomes.RAST.CDS.2797

6. Amylomaltase maltopentaose, EC 2.4.1.25, 2.4.1.8, 3.2.1.20
   Maltose + Maltopentaose <=> D-Glucose + Maltohexaose  (cytosol)
   Genes: Pseudomonas_E_iridis_S35_bc30__testmultiplegenomes.RAST.CDS.2797

7. CTP alpha D glucose 1 phosphate cytidylyltransferase, EC 2.7.7.33
   D-Glucose 1-phosphate + CTP => Diphosphate + CDP-glucose  (cytosol)
   Genes: Pseudomonas_E_iridis_S35_bc30__testmultiplegenomes.RAST.CDS.3987

8. Maltose alpha D glucosylmutase, EC 5.4.99.16
   Maltose <=> Trehalose  (cytosol)
   Genes: Pseudomonas_E_iridis_S35_bc30__testmultiplegenomes.RAST.CDS.2812